L_salivarius (behzadk/ParaGEM): Tyrosine metabolism
Organism: an organism or community that the file does not name
4 reactions.
The model file names no subsystems; reactions are grouped by the subsystem or pathway that their identifiers have in BiGG, VMH, KEGG or MetaCyc, so a group may be only a fragment of its pathway.

reaction | equation | compartment | EC | gene rule | PMID
4 Hydroxyphenylpyruvateoxygen oxidoreductase | 3-(4-Hydroxyphenyl)pyruvate + O2 => CO2 + Homogentisate | cytosol | 1.13.11.27 | - | -
Homogentisateoxygen 1 2 oxidoreductase  decyclizing | O2 + Homogentisate => H+ + 4 Maleylacetoacetate | cytosol | 1.13.11.5 | - | -
Maleylacetoacetate isomerase | 4 Maleylacetoacetate => 4 Fumarylacetoacetate | cytosol | 5.2.1.2 | - | -
Fumarylacetoacetase | H2O + 4 Fumarylacetoacetate => Acetoacetate + Fumarate + H+ | cytosol | 3.7.1.2 | - | -